AGORA2 Blautia torques ERR1022291: Purine synthesis
Organism: Blautia torques ERR1022291
11 reactions and 9 genes.

- N6-(1,2-Dicarboxyethyl)-AMP ⇌ AMP + Fumarate in the cytosol. adenylsuccinate lyase (EC 4.3.2.2), encoded by ERR1022291.contigs.RAST.CDS.1759.
- (S)-2-[5-Amino-1-(5-phospho-D-ribosyl)imidazole-4-carboxamido]succinate ⇌ 5-Amino-1-(5-Phospho-D-ribosyl)imidazole-4-carboxamide + Fumarate in the cytosol. adenylosuccinate lyase (EC 4.3.2.2), encoded by ERR1022291.contigs.RAST.CDS.1759.
- 10-Formyltetrahydrofolate + 5-Amino-1-(5-Phospho-D-ribosyl)imidazole-4-carboxamide ⇌ 5-Formamido-1-(5-phospho-D-ribosyl)imidazole-4-carboxamide + 5,6,7,8-Tetrahydrofolate in the cytosol. Phosphoribosylaminoimidazolecarboxamide Formyltransferase (EC 2.1.2.3), encoded by ERR1022291.contigs.RAST.CDS.38 and ERR1022291.contigs.RAST.CDS.38.
- H2O + IMP ⇌ 5-Formamido-1-(5-phospho-D-ribosyl)imidazole-4-carboxamide in the cytosol. IMP Cyclohydrolase (EC 2.1.2.3, 3.5.4.10), encoded by ERR1022291.contigs.RAST.CDS.38 and ERR1022291.contigs.RAST.CDS.38.
- L-glutamine + H2O + 5-Phospho-alpha-D-ribose 1-diphosphate → L-glutamate + Diphosphate + 5-Phospho-beta-D-ribosylamine in the cytosol. Glutamine Phosphoribosyldiphosphate Amidotransferase (EC 2.4.2.14), encoded by ERR1022291.contigs.RAST.CDS.1760.
- ATP + Glycine + 5-Phospho-beta-D-ribosylamine → ADP + N1-(5-Phospho-D-ribosyl)glycinamide + H+ + phosphate in the cytosol. phosphoribosylglycinamide synthetase (EC 6.3.4.13), encoded by ERR1022291.contigs.RAST.CDS.296.
- 10-Formyltetrahydrofolate + N1-(5-Phospho-D-ribosyl)glycinamide → N2-Formyl-N1-(5-phospho-D-ribosyl)glycinamide + H+ + 5,6,7,8-Tetrahydrofolate in the cytosol. phosphoribosylglycinamide formyltransferase, irreversible (EC 2.1.2.2), encoded by ERR1022291.contigs.RAST.CDS.295.
- ATP + N2-Formyl-N1-(5-phospho-D-ribosyl)glycinamide + L-glutamine + H2O → ADP + 2-(Formamido)-N1-(5-phospho-D-ribosyl)acetamidine + L-glutamate + H+ + phosphate in the cytosol. Phosphoribosylformylglycinamidine Synthase (EC 6.3.5.3), encoded by ERR1022291.contigs.RAST.CDS.580 and unknown gene and ERR1022291.contigs.RAST.CDS.580.
- ATP + 2-(Formamido)-N1-(5-phospho-D-ribosyl)acetamidine → ADP + 5-amino-1-(5-phospho-D-ribosyl)imidazole + 2 H+ + phosphate in the cytosol. phosphoribosylaminoimidazole synthase (EC 6.3.3.1), encoded by ERR1022291.contigs.RAST.CDS.294.
- 5-amino-1-(5-phospho-D-ribosyl)imidazole + ATP + Bicarbonate → 5-amino-1-(5-phospho-D-ribosyl)imidazole-4-carboxylate + ADP + H+ + phosphate in the cytosol. Phosphoribosylaminoimidazole carboxylase (EC 4.1.1.21), encoded by unknown gene and ERR1022291.contigs.RAST.CDS.293.
- 5-amino-1-(5-phospho-D-ribosyl)imidazole-4-carboxylate + L-aspartate + ATP → (S)-2-[5-Amino-1-(5-phospho-D-ribosyl)imidazole-4-carboxamido]succinate + ADP + H+ + phosphate in the cytosol. phosphoribosylaminoimidazolesuccinocarboxamide synthase (EC 6.3.2.6), encoded by ERR1022291.contigs.RAST.CDS.2138.